# Folate biosynthesis - Mycoplasma mycoides subsp. mycoides SC PG1
KEGG pathway mmy00790
Organism: Mycoplasma mycoides subsp. mycoides SC PG1 (Prokaryotes > Bacteria > Mycoplasmatota > Mycoplasma)
Projected from a reference pathway through KEGG orthologs, so not all of it need apply to this organism.
Class: Metabolism > Metabolism of cofactors and vitamins

Reactions
- GTP => Formamidopyrimidine nucleoside triphosphate. GTP + H2O <=> Formamidopyrimidine nucleoside triphosphate (R00428, EC 3.5.4.16). Catalysed by GTP cyclohydrolase I: MSC_0468.
- Formamidopyrimidine nucleoside triphosphate => 2,5-Diaminopyrimidine nucleoside triphosphate. Formamidopyrimidine nucleoside triphosphate + H2O <=> 2,5-Diaminopyrimidine nucleoside triphosphate + Formate (R05046, EC 3.5.4.16). Catalysed by GTP cyclohydrolase I: MSC_0468.
- 2,5-Diaminopyrimidine nucleoside triphosphate <=> 2,5-Diamino-6-(5'-triphosphoryl-3',4'-trihydroxy-2'-oxopentyl)-amino-4-oxopyrimidine (R05048, EC 3.5.4.16). Catalysed by GTP cyclohydrolase I: MSC_0468.
- 2,5-Diamino-6-(5'-triphosphoryl-3',4'-trihydroxy-2'-oxopentyl)-amino-4-oxopyrimidine => 7,8-Dihydroneopterin 3'-triphosphate. 7,8-Dihydroneopterin 3'-triphosphate + H2O <=> 2,5-Diamino-6-(5'-triphosphoryl-3',4'-trihydroxy-2'-oxopentyl)-amino-4-oxopyrimidine (R04639, EC 3.5.4.16). Catalysed by GTP cyclohydrolase I: MSC_0468.
- Dihydropteroate => Dihydrofolate. ATP + Dihydropteroate + L-Glutamate <=> ADP + Orthophosphate + Dihydrofolate (R02237, EC 6.3.2.12, 6.3.2.17). Catalysed by dihydrofolate synthase / folylpolyglutamate synthase: folC (MSC_0942).
- Tetrahydrofolate <=> THF-L-glutamate. ATP + Tetrahydrofolate + L-Glutamate <=> ADP + Orthophosphate + THF-L-glutamate (R00942, EC 6.3.2.17). Catalysed by dihydrofolate synthase / folylpolyglutamate synthase: folC.
- THF-polyglutamate <=> THF-polyglutamate. ATP + THF-polyglutamate(n) + L-Glutamate <=> ADP + Orthophosphate + THF-polyglutamate(n+1) (R04241, EC 6.3.2.17). Catalysed by dihydrofolate synthase / folylpolyglutamate synthase: folC.
